Selenocompound metabolism - Arthrobacter sp. EM1
KEGG pathway arte00450
Organism: Arthrobacter sp. EM1 (Prokaryotes > Bacteria > Actinomycetota > Arthrobacter)
Projected from a reference pathway through KEGG orthologs, so not all of it need apply to this organism.
Only part of this genome's gene assignments is listed here.
Class: Metabolism > Metabolism of other amino acids

[Reactions]
  Selenate => Adenylyl selenate. ATP + Selenate <=> Diphosphate + Adenylyl selenate (R04929, EC 2.7.7.4). Catalysed by sulfate adenylyltransferase subunit 2: cysD (QI450_13245).
  Selenite => Hydrogen selenide. Hydrogen selenide + 3 NADP+ + 3 H2O <=> Selenite + 3 NADPH + 5 H+ (R03596, EC 1.8.1.9). Catalysed by thioredoxin reductase (NADPH): trxB (QI450_03655), trxA (QI450_12985), trxB (QI450_16360).
  Methylselenic acid => Methaneselenol. 2 NADPH + 2 H+ + Methylselenic acid <=> 2 NADP+ + 2 H2O + Methaneselenol (R09372, EC 1.8.1.9). Catalysed by thioredoxin reductase (NADPH): trxB, trxA.
